Cardiolipin Biosynthesis CL(13:0/14:0/15:0/18:0) (SMP0303522)

Organism: Mus musculus
Category: Metabolite Pathway / Metabolic

Description:
Cardiolipin (CL) is an important component of the inner mitochondrial membrane where it constitutes about 20% of the total lipid composition. It is essential for the optimal function of numerous enzymes that are involved in mitochondrial energy metabolism (Wikipedia). Cardiolipin biosynthesis occurs mainly in the mitochondria, but there also exists an alternative synthesis route for CDP-diacylglycerol that takes place in the endoplasmic reticulum. This second route may supplement this pathway. All membrane-localized enzymes are coloured dark green in the image. First, dihydroxyacetone phosphate (or glycerone phosphate) from glycolysis is used by the cytosolic enzyme glycerol-3-phosphate dehydrogenase [NAD(+)] to synthesize sn-glycerol 3-phosphate. Second, the mitochondrial outer membrane enzyme glycerol-3-phosphate acyltransferase esterifies an acyl-group to the sn-1 position of sn-glycerol 3-phosphate to form 1-acyl-sn-glycerol 3-phosphate (lysophosphatidic acid or LPA). Third, the enzyme 1-acyl-sn-glycerol-3-phosphate acyltransferase converts LPA into phosphatidic acid (PA or 1,2-diacyl-sn-glycerol 3-phosphate) by esterifying an acyl-group to the sn-2 position of the glycerol backbone. PA is then transferred to the inner mitochondrial membrane to continue cardiolipin synthesis. Fourth, magnesium-dependent phosphatidate cytidylyltransferase catalyzes the conversion of PA into CDP-diacylglycerol. Fifth, CDP-diacylglycerol--glycerol-3-phosphate 3-phosphatidyltransferase synthesizes phosphatidylglycerophosphate (PGP). Sixth, phosphatidylglycerophosphatase and protein-tyrosine phosphatase dephosphorylates PGP to form phosphatidylglycerol (PG). Last, cardiolipin synthase catalyzes the synthesis of cardiolipin by transferring a phosphatidyl group from a second CDP-diacylglycerol to PG. It requires a divalent metal cation cofactor.

Reactions among these elements:
1. Dihydroxyacetone phosphate + NADH => Glycerol 3-phosphate + NAD; enzyme: Glycerol-3-phosphate dehydrogenase [NAD(+)], cytoplasmic (Gpd1)

Proteins:
Glycerol-3-phosphate dehydrogenase [NAD(+)], cytoplasmic (Gpd1, P13707); Glycerol-3-phosphate dehydrogenase [NAD(+)], cytoplasmic (Gpd1, Q5DTS5); 1-Acyl-sn-glycerol-3-phosphate acyltransferase epsilon (Agpat5, Q9D1E8); 1-acyl-sn-glycerol-3-phosphate acyltransferase epsilon (Agpat5, Q8CGN6); Phosphatidate cytidylyltransferase 2 (Cds2, Q99L43); Phosphatidate cytidylyltransferase 2 (Cds2, Q6NSU1); CDP-diacylglycerol--glycerol-3-phosphate 3-phosphatidyltransferase, mitochondrial (Pgs1, Q8BHF7); CDP-diacylglycerol--glycerol-3-phosphate 3-phosphatidyltransferase, mitochondrial (Pgs1, Q8R4R7); Phosphatidylglycerophosphatase and protein-tyrosine phosphatase 1 (Ptpmt1, Q66GT5); Phosphatidylglycerophosphatase and protein-tyrosine phosphatase 1 (Ptpmt1, Q9D622); Glycerol-3-phosphate acyltransferase; Cardiolipin synthase

Genes in the diagram:
Gpam, Crls1

Metabolites:
CDP-DG(15:0/18:0); Coenzyme A; Cytidine monophosphate; Cytidine triphosphate; Dihydroxyacetone phosphate; Glycerol 3-phosphate; Hydrogen Ion; NAD; NADH; PG(16:0/16:0); Phosphate; Pyrophosphate; Tetradecanoyl-CoA ; Tridecanoyl-CoA; Water

References:
PMID 3027100, PMID 3755721, PMID 3015943, PMID 1721057, PMID 16682971, PMID 16141072